One subsystem of EMBL GEMs Actinomyces cardiffensis F0333, a genome-scale metabolic model of Actinomyces cardiffensis F0333: 12 reactions and 12 genes.
The model file names no subsystems; reactions are grouped by the subsystem or pathway that their identifiers have in BiGG, VMH, KEGG or MetaCyc, so a group may be only a fragment of its pathway.

1. Aspartate kinase, EC 2.7.2.4
   L-Aspartate + ATP <=> 4-Phospho-L-aspartate + ADP  (cytosol)
   Genes: FFA61_RS00330 [WP_040313833_1]

2. Aspartate-semialdehyde dehydrogenase, EC 1.2.1.11
   L-Aspartate 4-semialdehyde + NADP+ + Phosphate <=> 4-Phospho-L-aspartate + H+ + NADPH  (cytosol)
   Genes: FFA61_RS00335 [WP_005962501_1]

3. Homoserine dehydrogenase (NADPH), EC 1.1.1.3
   L-Homoserine + NADP+ <=> L-Aspartate 4-semialdehyde + H+ + NADPH  (cytosol)
   Genes: FFA61_RS05545 [WP_005964365_1]

4. Dihydrodipicolinate synthase
   L-Aspartate 4-semialdehyde + Pyruvate => 2,3-Dihydrodipicolinate + H+ + 2 H2O  (cytosol)
   Genes: dapA [WP_005961759_1] or FFA61_RS07160 [WP_005963476_1]

5. Dihydrodipicolinate reductase (NADPH), EC 1.3.1.26
   2,3-Dihydrodipicolinate + H+ + NADPH => NADP+ + 2,3,4,5-Tetrahydrodipicolinate  (cytosol)
   Genes: dapB [WP_005961763_1]

6. Tetrahydrodipicolinate succinylase, EC 2.3.1.117
   H2O + Succinyl-CoA + 2,3,4,5-Tetrahydrodipicolinate => CoA + N-Succinyl-2-L-amino-6-oxoheptanedioate  (cytosol)
   Genes: FFA61_RS02245 [WP_005962049_1] or dapD [WP_040313515_1]

7. Succinyldiaminopimelate transaminase, EC 2.6.1.17
   2-Oxoglutarate + N-Succinyl-LL-2,6-diaminoheptanedioate <=> L-Glutamate + N-Succinyl-2-L-amino-6-oxoheptanedioate  (cytosol)
   Genes: dapC [WP_005962076_1]

8. Homoserine kinase, EC 2.7.1.39
   ATP + L-Homoserine => ADP + H+ + O-Phospho-L-homoserine  (cytosol)
   Genes: thrB [WP_005964362_1]

9. Threonine synthase, EC 4.2.3.1
   H2O + O-Phospho-L-homoserine => Phosphate + L-Threonine  (cytosol)
   Genes: FFA61_RS07930 [WP_005963213_1]

10. Succinyl-diaminopimelate desuccinylase, EC 3.5.1.18
   H2O + N-Succinyl-LL-2,6-diaminoheptanedioate => LL-2,6-Diaminoheptanedioate + Succinate  (cytosol)

11. Diaminopimelate epimerase, EC 5.1.1.7
   LL-2,6-Diaminoheptanedioate <=> Meso-2,6-Diaminoheptanedioate  (cytosol)

12. Diaminopimelate decarboxylase, EC 4.1.1.20
   Meso-2,6-Diaminoheptanedioate + H+ => CO2 + L-Lysine  (cytosol)
   Genes: lysA [WP_005961888_1]

Genes: FFA61_RS00335, FFA61_RS00330, lysA, dapB, dapA, FFA61_RS07160, FFA61_RS05545, thrB, dapC, FFA61_RS02245, dapD, FFA61_RS07930

Subsystem: Threonine and Lysine Metabolism